Cardiolipin Biosynthesis CL(i-16:0/17:0/i-20:0/a-21:0) (SMP0693456)

Organism: Rattus norvegicus
Category: Metabolite Pathway / Metabolic
Propagated by homology from SMP0237989

Summary
Cardiolipin (CL) is an important component of the inner mitochondrial membrane where it constitutes about 20% of the total lipid composition. It is essential for the optimal function of numerous enzymes that are involved in mitochondrial energy metabolism (Wikipedia). Cardiolipin biosynthesis occurs mainly in the mitochondria, but there also exists an alternative synthesis route for CDP-diacylglycerol that takes place in the endoplasmic reticulum. This second route may supplement this pathway. All membrane-localized enzymes are coloured dark green in the image. First, dihydroxyacetone phosphate (or glycerone phosphate) from glycolysis is used by the cytosolic enzyme glycerol-3-phosphate dehydrogenase [NAD(+)] to synthesize sn-glycerol 3-phosphate. Second, the mitochondrial outer membrane enzyme glycerol-3-phosphate acyltransferase esterifies an acyl-group to the sn-1 position of sn-glycerol 3-phosphate to form 1-acyl-sn-glycerol 3-phosphate (lysophosphatidic acid or LPA). Third, the enzyme 1-acyl-sn-glycerol-3-phosphate acyltransferase converts LPA into phosphatidic acid (PA or 1,2-diacyl-sn-glycerol 3-phosphate) by esterifying an acyl-group to the sn-2 position of the glycerol backbone. PA is then transferred to the inner mitochondrial membrane to continue cardiolipin synthesis. Fourth, magnesium-dependent phosphatidate cytidylyltransferase catalyzes the conversion of PA into CDP-diacylglycerol. Fifth, CDP-diacylglycerol--glycerol-3-phosphate 3-phosphatidyltransferase synthesizes phosphatidylglycerophosphate (PGP). Sixth, phosphatidylglycerophosphatase and protein-tyrosine phosphatase dephosphorylates PGP to form phosphatidylglycerol (PG). Last, cardiolipin synthase catalyzes the synthesis of cardiolipin by transferring a phosphatidyl group from a second CDP-diacylglycerol to PG. It requires a divalent metal cation cofactor.

References
PMID 15057822, PMID 22673903, PMID 15489334, PMID 15632090